AGORA2 Salmonella enterica subsp enterica serovar Agona str 60 O 08: Pyruvate metabolism
Organism: Salmonella enterica subsp enterica serovar Agona str 60 O 08
33 reactions and 63 genes.

1. S-(2-Hydroxyacyl)glutathione hydrolase (2HAGH)
   H2O + S-(2-Hydroxyacyl)glutathione ⇌ 2-Hydroxy carboxylate + Reduced glutathione  (cytosol)
   Genes: WP_000286123.1

2. Lactoylglutathione Lyase (LGTHL), EC 4.4.1.5
   Reduced glutathione + methylglyoxal → (R)-S-lactoylglutathionate(1-)  (cytosol)
   Genes: WP_001237787.1 or SA60_RS10040
   Rhea 19072; KEGG R02530; MetaNetX MNXR100355

3. Hydroxyacylglutathione Hydrolase (GLYOX), EC 3.1.2.6
   H2O + (R)-S-lactoylglutathionate(1-) → Reduced glutathione + H+ + D-lactate  (cytosol)
   Genes: (SA60_RS08410 or WP_001052773.1) or WP_000286123.1
   Rhea 25248; KEGG R01736; MetaNetX MNXR100353

4. D-Lactate dehydrogenase irreversible (D_LACD), EC 1.1.2.4, 1.1.2.5
   2 Ferricytochrome c + D-lactate → 2 Ferrocytochrome C + 2 H+ + Pyruvate  (cytosol)
   Genes: WP_000095234.1 or SA60_RS15460 or SA60_RS23080
   MetaNetX MNXR68632

5. 2-aceto-2-hydroxybutanoate synthase (ACHBS), EC 2.2.1.6
   2-Oxobutanoate + H+ + Pyruvate → (S)-2-Aceto-2-hydroxybutanoate + CO2  (cytosol)
   Genes: WP_000168438.1
   MetaNetX MNXR76182

6. acetylenedicarboxylate carboxy-lyase (pyruvate-forming) (ACTLDCCL)
   Acetylenedicarboxylate + H2O + H+ ⇌ CO2 + Pyruvate  (cytosol)
   Genes: WP_001173237.1

7. D-Lactate Dehydrogenase (LDH_D), EC 1.1.1.28
   D-lactate + NAD+ ⇌ H+ + NADH + Pyruvate  (cytosol)
   Genes: (WP_000095234.1 or SA60_RS15460 or SA60_RS23080) or (SA60_RS23080 or WP_000095234.1 or SA60_RS15460)
   Rhea 16372; KEGG R00704; MetaNetX MNXR101037

8. pyruvate formate lyase (PFL), EC 2.3.1.54
   CoA + Pyruvate → Acetyl-CoA + Formate  (cytosol)
   Genes: (SA60_RS26635 or SA60_RS11555 or SA60_RS18300) or (SA60_RS11550 or SA60_RS18310)
   MetaNetX MNXR4175

9. acetaldehyde dehydrogenase (acetylating) (ACALD), EC 1.2.1.10
   Acetaldehyde + CoA + NAD+ ⇌ Acetyl-CoA + H+ + NADH  (cytosol)
   Genes: SA60_RS26335 or SA60_RS14955
   MetaNetX MNXR353

10. Acetyl-CoA:carbon-dioxide ligase (ADP-forming) (ACCOACL), EC 6.4.1.2
   Acetyl-CoA + Carboxybiotin-carboxyl-carrier protein → Holocarboxylase (biotin covalent bound to Lys residue of apoC) + Malonyl-CoA  (cytosol)
   Genes: SA60_RS21165 and SA60_RS27450
   MetaNetX MNXR48676

11. Pyruvate-flavodoxin oxidoreductase (EC 1.2.7.-) (POR4), EC 1.2.7.1
   Acetyl-CoA + CO2 + Reduced ferredoxin ⇌ CoA + Oxidized ferredoxin + H+ + Pyruvate  (cytosol)
   Genes: SA60_RS15445
   MetaNetX MNXR84837

12. pyruvate oxidase (POX), EC 1.2.2.2
   H2O + Pyruvate + Ubiquinone-8 → Acetate + CO2 + Ubiquinol-8  (cytosol)
   Genes: SA60_RS11325
   MetaNetX MNXR55841

13. acetate kinase (ACKr), EC 2.7.2.1
   Acetate + ATP ⇌ Acetyl phosphate + ADP  (cytosol)
   Genes: (WP_000095689.1 or SA60_RS26640 or SA60_RS21310) or (WP_000120647.1 or SA60_RS26640 or WP_001001854.1)
   MetaNetX MNXR390

14. acylphosphatase (2) (ACYP_2), EC 3.6.1.7
   Acetyl phosphate + H2O → Acetate + H+ + phosphate  (cytosol)
   Genes: SA60_RS18010
   MetaNetX MNXR461

15. Pyrophosphate:acetate phosphotransferase (PPIACPT)
   Acetate + Diphosphate → Acetyl phosphate + phosphate  (cytosol)
   Genes: WP_000855343.1 or SA60_RS10495 or SA60_RS19135 or WP_000428749.1
   MetaNetX MNXR8294

16. phosphotransacetylase (PTAr), EC 2.3.1.8
   Acetyl-CoA + phosphate ⇌ Acetyl phosphate + CoA  (cytosol)
   Genes: SA60_RS21305 or WP_000086692.1
   MetaNetX MNXR4502

17. pyruvate decarboxylase (PYRDC), EC 4.1.1.1
   H+ + Pyruvate → Acetaldehyde + CO2  (cytosol)
   Genes: SA60_RS25660 or SA60_RS25660
   MetaNetX MNXR4550

18. pyruvate oxidase (PYROX), EC 1.2.3.3
   H+ + O2 + phosphate + Pyruvate → Acetyl phosphate + CO2 + Hydrogen peroxide  (cytosol)
   Genes: WP_000815324.1
   MetaNetX MNXR4372

19. D-lactate dehydrogenase (LDH_D2), EC 1.1.2.4
   D-lactate + Ubiquinone-8 → Pyruvate + Ubiquinol-8  (cytosol)
   Genes: SA60_RS15460 or WP_000095234.1 or SA60_RS23080
   MetaNetX MNXR69308

20. aldehyde dehydrogenase (aminoacetaldehyde, nad[c]) (AACGLYDH), EC 1.2.1.3
   Aminoacetaldehyde + H2O + NAD+ ⇌ Glycine + 2 H+ + NADH  (cytosol)
   Genes: SA60_RS07845 or WP_000183988.1 or WP_001097674.1 or WP_001075642.1 or WP_000985847.1 or WP_000153505.1
   MetaNetX MNXR27865

21. (R)-Acetoin racemase (ACTNR)
   (R)-Acetoin ⇌ (S)-Acetoin  (cytosol)
   Genes: SA60_RS24685 or WP_000816286.1 or SA60_RS22615

22. 2-Oxogluterate synthase (AKGS), EC 1.2.4.2, 1.8.1.4, 2.3.1.61
   CO2 + NADH + Succinyl-CoA → 2-Oxoglutarate + CoA + NAD+  (cytosol)
   Genes: SA60_RS18405 or SA60_RS18400
   MetaNetX MNXR595

23. alcohol dehydrogenase (glycerol) (ALCD19), EC 1.1.1.1
   D-Glyceraldehyde + H+ + NADH ⇌ Glycerol + NAD+  (cytosol)
   Genes: WP_000864936.1 or WP_000152567.1 or SA60_RS10400 or SA60_RS14955 or SA60_RS15865
   MetaNetX MNXR68334

24. 2-Hydroxyethylenedicarboxylate hydro-lyase (HEDCHL)
   enol-Oxaloacetate ⇌ Acetylenedicarboxylate + H2O  (cytosol)
   Genes: WP_001173237.1

25. Lactaldehyde Dehydrogenase (LCADi), EC 1.2.1.22
   H2O + (S)-lactaldehyde + NAD+ → 2 H+ + L-lactate + NADH  (cytosol)
   Genes: SA60_RS27000 or SA60_RS22435
   Rhea 14280; KEGG R01446; MetaNetX MNXR101018

26. S lactate acetaldehyde lyase formate forming (LACL)
   L-lactate → Acetaldehyde + Formate  (cytosol)
   Genes: SA60_RS24040

27. L-Lactate dehydrogenase, irreversible (L_LACD)
   2 Ferricytochrome c + L-lactate → 2 Ferrocytochrome C + 2 H+ + Pyruvate  (cytosol)
   Genes: SA60_RS20295

28. L-Lactate dehydrogenase (ubiquinone) (L_LACD2), EC 1.1.2.3
   L-lactate + Ubiquinone-8 → Pyruvate + Ubiquinol-8  (cytosol)
   Genes: SA60_RS20295
   MetaNetX MNXR55668

29. L-Lactate dehydrogenase (menaquinone) (L_LACD3), EC 1.1.2.3
   L-lactate + Menaquinone 8 → Menaquinol 8 + Pyruvate  (cytosol)
   Genes: SA60_RS20295
   MetaNetX MNXR69304

30. Lactaldehyde reductase (glycolaldehyde) (LCAR2)
   glycolaldehyde + H+ + NADH ⇌ 1,2-Ethanediol + NAD+  (cytosol)
   Genes: WP_000009261.1 or WP_000013562.1 or SA60_RS07105
   MetaNetX MNXR14888

31. Malic Enzyme (NADP) (ME2), EC 1.1.1.40
   L-malate + NADP+ → CO2 + NADPH + Pyruvate  (cytosol)
   Genes: WP_000344299.1 or SA60_RS26375
   Rhea 18256; KEGG R00216; MetaNetX MNXR101443

32. Methylglyoxal Synthase (MGSA), EC 4.2.3.3
   Dihydroxyacetone phosphate → methylglyoxal + phosphate  (cytosol)
   Genes: SA60_RS18045 or WP_000424187.1
   Rhea 17940; KEGG R01016; MetaNetX MNXR101551

33. phosphoenolpyruvate carboxylase (PPC), EC 4.1.1.31
   CO2 + H2O + Phosphoenolpyruvate → H+ + Oxaloacetate + phosphate  (cytosol)
   Genes: SA60_RS22780 or WP_001005548.1

Genes: WP_000286123.1, SA60_RS07845, WP_000183988.1, WP_001097674.1, WP_001075642.1, WP_000985847.1, WP_000153505.1, SA60_RS26335, SA60_RS14955, SA60_RS21165, SA60_RS27450, WP_000168438.1, WP_000095689.1, SA60_RS26640, SA60_RS21310, WP_000120647.1, WP_001001854.1, WP_001173237.1, SA60_RS24685, WP_000816286.1, SA60_RS22615, SA60_RS18010, SA60_RS18405, SA60_RS18400, WP_000864936.1, WP_000152567.1, SA60_RS10400, SA60_RS15865, WP_000095234.1, SA60_RS15460, SA60_RS23080, SA60_RS08410, WP_001052773.1, SA60_RS24040, SA60_RS27000, SA60_RS22435, WP_000009261.1, WP_000013562.1, SA60_RS07105, WP_001237787.1, SA60_RS10040, SA60_RS20295, WP_000344299.1, SA60_RS26375, SA60_RS18045, WP_000424187.1, SA60_RS26635, SA60_RS11555, SA60_RS18300, SA60_RS11550, SA60_RS18310, SA60_RS15445, SA60_RS11325, SA60_RS22780, WP_001005548.1, WP_000855343.1, SA60_RS10495, SA60_RS19135, WP_000428749.1, SA60_RS21305, WP_000086692.1, SA60_RS25660, WP_000815324.1